bin_084 (David-Lee86/min-com-choc): pyridoxal 5'-phosphate biosynthesis I
Organism: an organism or community that the file does not name
7 reactions and 9 genes.

- 4-phosphooxy-L-threonine + 2-oxoglutarate <=> (3R)-3-hydroxy-2-oxo-4 phosphooxybutanoate + L-glutamate in the cytosol. 3-O-phospho-L-serine:2-oxoglutarate aminotransferase, encoded by (bin_084_contig1_452935_453735_-) or (bin_084_contig1_452652_452948_-).
- D-erythrose 4-phosphate + NAD+ + H2O => 4-phospho-D-erythronate + NADH + 2 H+ in the cytosol. D-erythrose 4-phosphate:NAD+ oxidoreductase, encoded by (bin_084_contig1_1015399_1015812_-) or (bin_084_contig1_1014794_1015327_-).
- 4-phospho-D-erythronate + NAD+ => H+ + (3R)-3-hydroxy-2-oxo-4 phosphooxybutanoate + NADH in the cytosol. 4-phospho-D-erythronate:NAD+ 2-oxidoreductase, no gene assigned.
- 4-phosphooxy-L-threonine + NAD+ => 3-amino-1-hydroxyacetone 1-phosphate + CO2 + NADH in the cytosol. RXN-13179, encoded by (bin_084_contig2_312203_312586_-) or (bin_084_contig2_311661_312203_-).
- 1-deoxy-D-xylulose 5-phosphate + 3-amino-1-hydroxyacetone 1-phosphate => H+ + pyridoxine 5'-phosphate + phosphate + 2 H2O in the cytosol. pyridoxine 5'-phosphate synthase, encoded by bin_084_contig3_554109_554840_-.
- dioxygen + pyridoxine 5'-phosphate => hydrogen peroxide + pyridoxal 5'-phosphate in the cytosol. Pyridoxine 5-phosphate:oxygen oxidoreductase (deaminating), encoded by bin_084_contig1_82278_82937_-.
- H+ + pyruvate + D-glyceraldehyde 3-phosphate => 1-deoxy-D-xylulose 5-phosphate + CO2 in the cytosol. 1-Deoxy-D-xylulose-5-phosphate pyruvate-lyase (carboxylating), encoded by bin_084_contig1_730228_732093_+.

Genes: bin_084_contig1_452935_453735_-, bin_084_contig1_452652_452948_-, bin_084_contig3_554109_554840_-, bin_084_contig1_1015399_1015812_-, bin_084_contig1_1014794_1015327_-, bin_084_contig1_82278_82937_-, bin_084_contig2_312203_312586_-, bin_084_contig2_311661_312203_-, bin_084_contig1_730228_732093_+